One subsystem of Pseudomonas_E_sp_S3_bc03_testmultiplegenomes (TheMEMOLab/SalmonMicrobialGenomeAtlas_SMGA), a genome-scale metabolic model of an organism or community that the file does not name: 6 reactions and 13 genes.
The model file names no subsystems; reactions are grouped by the subsystem or pathway that their identifiers have in BiGG, VMH, KEGG or MetaCyc, so a group may be only a fragment of its pathway.

- NADP+ + 2 Reduced glutathione ⇌ H+ + NADPH + Oxidized glutathione in the cytosol. glutathione NADP plus oxidoreductase (EC 1.6.4.2, 1.8.1.7), encoded by Pseudomonas_E_sp._S3_bc03__testmultiplegenomes.RAST.CDS.6025.
- Hydrogen peroxide + 2 Reduced glutathione → 2 H2O + Oxidized glutathione in the cytosol. glutathione hydrogen peroxide oxidoreductase (EC 1.11.1.9), encoded by Pseudomonas_E_sp._S3_bc03__testmultiplegenomes.RAST.CDS.1790 or Pseudomonas_E_sp._S3_bc03__testmultiplegenomes.RAST.CDS.4731 or Pseudomonas_E_sp._S3_bc03__testmultiplegenomes.RAST.CDS.4853.
- H2O + Reduced glutathione ⇌ L-Glutamate + Cys Gly in the cytosol. glutathione gamma glutamylaminopeptidase (EC 2.3.2.2, 3.4.19.13), encoded by Pseudomonas_E_sp._S3_bc03__testmultiplegenomes.RAST.CDS.3778 or Pseudomonas_E_sp._S3_bc03__testmultiplegenomes.RAST.CDS.5288 or Pseudomonas_E_sp._S3_bc03__testmultiplegenomes.RAST.CDS.5908.
- H2O + Cys Gly ⇌ Glycine + L-Cysteine in the cytosol. L cysteinylglycine dipeptidase (EC 3.4.11.1, 3.4.11.2, 3.4.11.23), encoded by (Pseudomonas_E_sp._S3_bc03__testmultiplegenomes.RAST.CDS.252 or Pseudomonas_E_sp._S3_bc03__testmultiplegenomes.RAST.CDS.1560) or Pseudomonas_E_sp._S3_bc03__testmultiplegenomes.RAST.CDS.5484 or Pseudomonas_E_sp._S3_bc03__testmultiplegenomes.RAST.CDS.1674.
- ATP + L-Glutamate + L-Cysteine → H+ + ADP + Phosphate + Gamma-L-Glutamyl-L-cysteine in the cytosol. L glutamate L cysteine gamma ligase ADP forming (EC 6.3.2.2), encoded by Pseudomonas_E_sp._S3_bc03__testmultiplegenomes.RAST.CDS.2452.
- ATP + Glycine + Gamma-L-Glutamyl-L-cysteine → H+ + ADP + Phosphate + Reduced glutathione in the cytosol. gamma L glutamyl L cysteine glycine ligase ADP forming (EC 6.3.2.3), encoded by Pseudomonas_E_sp._S3_bc03__testmultiplegenomes.RAST.CDS.3188.

Genes: Pseudomonas_E_sp._S3_bc03__testmultiplegenomes.RAST.CDS.6025, Pseudomonas_E_sp._S3_bc03__testmultiplegenomes.RAST.CDS.1790, Pseudomonas_E_sp._S3_bc03__testmultiplegenomes.RAST.CDS.4731, Pseudomonas_E_sp._S3_bc03__testmultiplegenomes.RAST.CDS.4853, Pseudomonas_E_sp._S3_bc03__testmultiplegenomes.RAST.CDS.3778, Pseudomonas_E_sp._S3_bc03__testmultiplegenomes.RAST.CDS.5288, Pseudomonas_E_sp._S3_bc03__testmultiplegenomes.RAST.CDS.5908, Pseudomonas_E_sp._S3_bc03__testmultiplegenomes.RAST.CDS.3188, Pseudomonas_E_sp._S3_bc03__testmultiplegenomes.RAST.CDS.2452, Pseudomonas_E_sp._S3_bc03__testmultiplegenomes.RAST.CDS.252, Pseudomonas_E_sp._S3_bc03__testmultiplegenomes.RAST.CDS.1560, Pseudomonas_E_sp._S3_bc03__testmultiplegenomes.RAST.CDS.5484, Pseudomonas_E_sp._S3_bc03__testmultiplegenomes.RAST.CDS.1674

Subsystem: Glutathione metabolism